One subsystem of unknown_taxon_SEED_model (freiburgermsu/CommScores), a genome-scale metabolic model of an organism or community that the file does not name: 5 reactions and 7 genes.
The model file names no subsystems; reactions are grouped by the subsystem or pathway that their identifiers have in BiGG, VMH, KEGG or MetaCyc, so a group may be only a fragment of its pathway.

1. 1D myo Inositol 1 phosphate phosphohydrolase, EC 3.1.3.25
   H2O + Inositol 1-phosphate => Phosphate + L-Inositol  (cytosol)
   Genes: KA_S6_assembly.RAST.CDS.3686 or KA_S6_assembly.RAST.CDS.3686_mRNA

2. ATP:5-dehydro-2-deoxy-D-gluconate 6-phosphotransferase, EC 2.7.1.92
   ATP + 5-Dehydro-2-deoxy-D-gluconate => ADP + H+ + DKHP  (cytosol)
   Genes: KA_S6_assembly.RAST.CDS.3646

3. 5 Deoxy glucuranate isomerase, EC 5.3.1.-
   5-Deoxy glucuronic acid <=> DKH  (cytosol)
   Genes: (KA_S6_assembly.RAST.CDS.3644 or KA_S6_assembly.RAST.CDS.3644_mRNA) or KA_S6_assembly.RAST.CDS.3644

4. 1D myo Inositol 4 phosphate phosphohydrolase, EC 3.1.3.25
   H2O + Inositol 4-phosphate => Phosphate + L-Inositol  (cytosol)
   Genes: KA_S6_assembly.RAST.CDS.3686 or KA_S6_assembly.RAST.CDS.3686_mRNA

5. 2,4,6/3,5-Pentahydroxycyclohexanone hydro-lyase, EC 4.2.1.44
   2-Inosose => H2O + DKDI  (cytosol)
   Genes: KA_S6_assembly.RAST.CDS.3645 or KA_S6_assembly.RAST.CDS.3645_mRNA

Genes: KA_S6_assembly.RAST.CDS.3686, KA_S6_assembly.RAST.CDS.3686_mRNA, KA_S6_assembly.RAST.CDS.3646, KA_S6_assembly.RAST.CDS.3644, KA_S6_assembly.RAST.CDS.3644_mRNA, KA_S6_assembly.RAST.CDS.3645, KA_S6_assembly.RAST.CDS.3645_mRNA

Subsystem: Inositol phosphate metabolism